# Cardiolipin Biosynthesis CL(16:0/18:0/22:1(13Z)/22:1(13Z)) (SMP0081010, PW082026)

Organism: Arabidopsis thaliana
Category: Metabolite Pathway / Metabolic

## Summary
Cardiolipin (CL) is an important component of the inner mitochondrial membrane, and it is essential for the optimal function of numerous enzymes that are involved in mitochondrial energy metabolism (Wikipedia). Cardiolipin biosynthesis occurs mainly in the mitochondria. All membrane-localized enzymes are coloured dark green in the image. First, dihydroxyacetone phosphate (or glycerone phosphate) from glycolysis is used by the chloroplastic enzyme glycerol-3-phosphate dehydrogenase [NAD(+)] to synthesize sn-glycerol 3-phosphate. Second, the mitochondrial enzyme glycerol-3-phosphate acyltransferase esterifies an acyl-group to the sn-1 position of sn-glycerol 3-phosphate to form 1-acyl-sn-glycerol 3-phosphate (lysophosphatidic acid or LPA). Third, the enzyme 1-acyl-sn-glycerol-3-phosphate acyltransferase converts LPA into phosphatidic acid (PA or 1,2-diacyl-sn-glycerol 3-phosphate) by esterifying an acyl-group to the sn-2 position of the glycerol backbone. PA is then transferred to the inner mitochondrial membrane to continue cardiolipin synthesis. Fourth, magnesium-dependent phosphatidate cytidylyltransferase catalyzes the conversion of PA into CDP-diacylglycerol. Fifth, CDP-diacylglycerol--glycerol-3-phosphate 3-phosphatidyltransferase synthesizes phosphatidylglycerophosphate (PGP). Sixth, phosphatidylglycerophosphatase and protein-tyrosine phosphatase dephosphorylates PGP to form phosphatidylglycerol (PG). Last, cardiolipin synthase catalyzes the synthesis of cardiolipin by transferring a phosphatidyl group from a second CDP-diacylglycerol to PG. It requires a divalent metal cation cofactor.

## Reactions and transport
1. NADH + Dihydroxyacetone phosphate + Hydrogen Ion => NAD + Glycerol 3-phosphate; enzyme: Glycerol-3-phosphate dehydrogenase [NAD(+)], chloroplastic (DHAPRD)
2. Palmityl-CoA + Glycerol 3-phosphate => Coenzyme A + LPA(16:0/0:0); enzyme: glycerol-3-phosphate acyltransferase 1 (GPAT1)
3. Stearoyl-CoA + LPA(16:0/0:0) => Coenzyme A + PA(16:0/18:0); enzyme: 1-acyl-sn-glycerol-3-phosphate acyltransferase 3 (LPAT3)
4. Transport: PA(16:0/18:0) [Mitochondrial Outer Membrane] => PA(16:0/18:0) [Mitochondrial Inner Membrane]
5. Cytidine triphosphate + PA(16:0/18:0) => CDP-DG(16:0/18:0) + Pyrophosphate; enzyme: Phosphatidate cytidylyltransferase 1 (CDS1); EC 2.7.7.41
6. CDP-DG(16:0/18:0) + Glycerol 3-phosphate => Cytidine monophosphate + PGP(16:0/18:0); enzyme: CDP-diacylglycerol--glycerol-3-phosphate 3-phosphatidyltransferase 1, chloroplastic (PGP1); EC 2.7.8.5
7. Water + PGP(16:0/18:0) => PG(16:0/18:0) + Phosphate; enzyme: Putative dual specificity protein phosphatase DSP8 (AT2G35680)
8. CDP-DG(22:1(13Z)/22:1(13Z)) + PG(16:0/18:0) => Cytidine monophosphate + CL(16:0/18:0/22:1(13Z)/22:1(13Z)); enzyme: Cardiolipin synthase (CMP-forming), mitochondrial (CLS)

## Linked pathways
Glycolysis via Dihydroxyacetone phosphate

## Proteins
Cardiolipin synthase (CMP-forming), mitochondrial (CLS, Q93YW7); Phosphatidate cytidylyltransferase 1 (CDS1, O04928); 1-acyl-sn-glycerol-3-phosphate acyltransferase 3 (LPAT3, Q9SYC8); Putative dual specificity protein phosphatase DSP8 (AT2G35680, Q9ZQP1); glycerol-3-phosphate acyltransferase 1 (GPAT1, Q9SHJ5); CDP-diacylglycerol--glycerol-3-phosphate 3-phosphatidyltransferase 1, chloroplastic (PGP1, O80952); Glycerol-3-phosphate dehydrogenase [NAD(+)] 1, chloroplastic (DHAPRD, Q9SCX9)

## Metabolites
CDP-DG(16:0/18:0); CDP-DG(22:1(13Z)/22:1(13Z)); CL(16:0/18:0/22:1(13Z)/22:1(13Z)); Coenzyme A; Cytidine monophosphate; Cytidine triphosphate; Dihydroxyacetone phosphate; Glycerol 3-phosphate; Hydrogen Ion; LPA(16:0/0:0); NAD; NADH; PA(16:0/18:0); PG(16:0/18:0); PGP(16:0/18:0); Palmityl-CoA; Phosphate; Pyrophosphate; Stearoyl-CoA; Water

## References
PMID 22409430, PMID 22303259, PMID 9628582, PMID 27862469, PMID 14593172, PMID 12897259, PMID 11130712, PMID 14993207, PMID 9085581, PMID 12068104, PMID 10617197